A KEGG organism pathway
Organism: Campylobacter jejuni 4031 (Prokaryotes > Bacteria > Campylobacterota > Campylobacter)
Projected from a reference pathway through KEGG orthologs, so not all of it need apply to this organism.
Only part of this genome's gene assignments is listed here.

Genes:
BN867_07640: Serine acetyltransferase [K00640; EC 2.3.1.30]

This pathway is Exopolysaccharide biosynthesis - Campylobacter jejuni 4031.
KEGG pathway cjx00543
Class: Metabolism > Glycan biosynthesis and metabolism

Extracellular polysaccharides or exopolysaccharides (EPS) are diverse macromolecules synthesized by microorganisms and secreted into the surrounding environment. Major parts of biofilms for bacterial communities are formed by exopolysaccharides, such as colonic acid, alginate, Psl polysaccharide, poly-N-acetyl-glucosamine and vibrio polysaccharide. Other examples of EPSs include amylovoran and stewartan in plant-pathogenic bacteria, as well as industrially used xanthan.
